Nucleotide interconversion in Lachnoclostridium nov ERR2221145
Subsystem of AGORA2 Lachnoclostridium nov ERR2221145, a genome-scale metabolic model of Lachnoclostridium nov ERR2221145, version 2.01. It holds 48 reactions and 52 genes.
Reactions are grouped by the subsystem they have in other AGORA2 strains.

reaction | equation | compartment | EC | gene rule | PMID
ADK1: Adenylate Kinase | AMP + ATP <=> 2 ADP | cytoplasm | 2.7.4.3 | ERR2221145.contigs.RAST.CDS.3412 | -
ADPRDP: ADPribose Diphosphatase | ADPribose + H2O => AMP + 2 H+ + alpha-D-Ribose 5-phosphate | cytoplasm | 3.6.1.13 | ERR2221145.contigs.RAST.CDS.6121 or ERR2221145.contigs.RAST.CDS.4073 | -
ADSS: Adenylosuccinate Synthase | L-aspartate + GTP + IMP => N6-(1,2-Dicarboxyethyl)-AMP + GDP + 2 H+ + phosphate | cytoplasm | 6.3.4.4 | ERR2221145.contigs.RAST.CDS.1523 | -
BPNT: 3, 5-Bisphosphate Nucleotidase | H2O + adenosine 3,5-bismonophosphate(4-) => AMP + phosphate | cytoplasm | 3.1.3.7, 3.1.3.97 | - | -
CYTDK1: ATPcytidine 5-Phosphotransferase | ATP + Cytidine => ADP + CMP + H+ | cytoplasm | 2.7.1.213, 2.7.1.48 | ERR2221145.contigs.RAST.CDS.5679 | -
CYTDK2: cytidine kinase (GTP) | Cytidine + GTP => CMP + GDP + H+ | cytoplasm | 2.7.1.213, 2.7.1.48 | ERR2221145.contigs.RAST.CDS.5679 | -
CYTDK3: ITPcytidine 5-phosphotransferase | Cytidine + ITP(3-) => CMP + H+ + IDP(3-) | cytoplasm | 2.7.4.14 | ERR2221145.contigs.RAST.CDS.4573 or ERR2221145.contigs.RAST.CDS.2069 or ERR2221145.contigs.RAST.CDS.803 or ERR2221145.contigs.RAST.CDS.3357 or ERR2221145.contigs.RAST.CDS.5044 or ERR2221145.contigs.RAST.CDS.5700 or ERR2221145.contigs.RAST.CDS.6100 | -
CYTK1: Cytidylate Kinase (CMP) | ATP + CMP <=> ADP + CDP | cytoplasm | 2.7.4.14, 2.7.4.25 | ERR2221145.contigs.RAST.CDS.4573 or ERR2221145.contigs.RAST.CDS.3357 or ERR2221145.contigs.RAST.CDS.803 or ERR2221145.contigs.RAST.CDS.2069 or ERR2221145.contigs.RAST.CDS.5044 or ERR2221145.contigs.RAST.CDS.6100 or ERR2221145.contigs.RAST.CDS.5700 | -
RNDR3: Ribonucleoside-Diphosphate Reductase (CDP) | CDP + Reduced thioredoxin => dCDP + H2O + Oxidized thioredoxin | cytoplasm | 1.17.4.1 | ERR2221145.contigs.RAST.CDS.2662 or ERR2221145.contigs.RAST.CDS.2663 | -
CYTK2: Cytidylate Kinase (dCMP) | ATP + dCMP <=> ADP + dCDP | cytoplasm | 2.7.4.13, 2.7.4.14, 2.7.4.25 | ERR2221145.contigs.RAST.CDS.5044 or ERR2221145.contigs.RAST.CDS.6100 or ERR2221145.contigs.RAST.CDS.5700 or ERR2221145.contigs.RAST.CDS.4573 or ERR2221145.contigs.RAST.CDS.3357 or ERR2221145.contigs.RAST.CDS.803 or ERR2221145.contigs.RAST.CDS.2069 | -
DGK1: Deoxyguanylate Kinase (dGMP:ATP) | ATP + dGMP <=> ADP + dGDP | cytoplasm | 2.7.4.12, 2.7.4.13, 2.7.4.8 | ERR2221145.contigs.RAST.CDS.6312 | -
DURIPP: Deoxyuridine Phosphorylase | Deoxyuridine + phosphate <=> 2-Deoxy-D-ribose 1-phosphate + uracil | cytoplasm | 2.4.2.1, 2.4.2.2, 2.4.2.3, 2.4.2.4 | ERR2221145.contigs.RAST.CDS.3052 or ERR2221145.contigs.RAST.CDS.3093 or ERR2221145.contigs.RAST.CDS.64 or ERR2221145.contigs.RAST.CDS.4634 or ERR2221145.contigs.RAST.CDS.5651 | -
IMPD: IMP Dehydrogenase | H2O + IMP + NAD+ => H+ + NADH + Xanthosine 5-phosphate | cytoplasm | 1.1.1.205 | ERR2221145.contigs.RAST.CDS.1769 or ERR2221145.contigs.RAST.CDS.4032 | -
GMPS2: GMP Synthase | ATP + L-glutamine + H2O + Xanthosine 5-phosphate => AMP + L-glutamate + GMP + 2 H+ + Diphosphate | cytoplasm | 6.3.5.2 | ERR2221145.contigs.RAST.CDS.1345 or ERR2221145.contigs.RAST.CDS.4571 | -
GK1: Guanylate Kinase (GMP:ATP) | ATP + GMP <=> ADP + GDP | cytoplasm | 2.7.4.8 | ERR2221145.contigs.RAST.CDS.6312 | -
GK2: guanylate kinase (GMPdATP) | dATP + GMP <=> dADP + GDP | cytoplasm | 2.7.4.8 | ERR2221145.contigs.RAST.CDS.6312 | -
r0345: ATP:AMP Phosphotransferase Ec:2.7.4.11 | ATP + dAMP(2-) <=> ADP + dADP | cytoplasm | 2.7.4.11 | ERR2221145.contigs.RAST.CDS.3412 | -
NTD9: 5-Nucleotidase (GMP) | GMP + H2O => Guanosine + phosphate | cytoplasm | 3.1.3.5 | ERR2221145.contigs.RAST.CDS.544 | -
GNNUC: Guanosine ribohydrolase | Guanosine + H2O => Guanine + D-ribose | cytoplasm | 3.2.2.1 | ERR2221145.contigs.RAST.CDS.314 or ERR2221145.contigs.RAST.CDS.840 or ERR2221145.contigs.RAST.CDS.1164 or ERR2221145.contigs.RAST.CDS.1703 or ERR2221145.contigs.RAST.CDS.540 or ERR2221145.contigs.RAST.CDS.388 or ERR2221145.contigs.RAST.CDS.733 or ERR2221145.contigs.RAST.CDS.921 | -
NTD10: 5-Nucleotidase (XMP) | H2O + Xanthosine 5-phosphate => phosphate + xanthosine | cytoplasm | 3.1.3.5 | ERR2221145.contigs.RAST.CDS.544 | -
PUNP7: Purine-Nucleoside Phosphorylase (Xanthosine) | phosphate + xanthosine <=> alpha-D-Ribose 1-phosphate + Xanthine | cytoplasm | 2.4.2.-, 2.4.2.1 | ERR2221145.contigs.RAST.CDS.3093 or ERR2221145.contigs.RAST.CDS.3052 or ERR2221145.contigs.RAST.CDS.4634 or ERR2221145.contigs.RAST.CDS.64 | -
PUNP1: Purine-Nucleoside Phosphorylase (Adenosine) | Adenosine + phosphate <=> Adenine + alpha-D-Ribose 1-phosphate | cytoplasm | 2.4.2.1 | ERR2221145.contigs.RAST.CDS.3093 or ERR2221145.contigs.RAST.CDS.3052 or ERR2221145.contigs.RAST.CDS.4634 or ERR2221145.contigs.RAST.CDS.64 | -
ADD: adenine deaminase | Adenine + H2O + H+ => Hypoxanthine + Ammonium | cytoplasm | 3.5.4.2 | ERR2221145.contigs.RAST.CDS.3386 or ERR2221145.contigs.RAST.CDS.550 | -
HXAND: hypoxanthine dehydrogenase | H2O + Hypoxanthine + NAD+ => H+ + NADH + Xanthine | cytoplasm | 1.17.1.4 | ERR2221145.contigs.RAST.CDS.4473 or ERR2221145.contigs.RAST.CDS.599 or ERR2221145.contigs.RAST.CDS.5299 or ERR2221145.contigs.RAST.CDS.5298 or ERR2221145.contigs.RAST.CDS.4474 or ERR2221145.contigs.RAST.CDS.4475 or ERR2221145.contigs.RAST.CDS.599 or ERR2221145.contigs.RAST.CDS.5297 | -
XTSNH: Xanthosine hydrolase | H2O + xanthosine => D-ribose + Xanthine | cytoplasm | 3.2.2.8 | ERR2221145.contigs.RAST.CDS.388 or ERR2221145.contigs.RAST.CDS.540 or ERR2221145.contigs.RAST.CDS.1703 or ERR2221145.contigs.RAST.CDS.1164 or ERR2221145.contigs.RAST.CDS.840 or ERR2221145.contigs.RAST.CDS.314 or ERR2221145.contigs.RAST.CDS.921 or ERR2221145.contigs.RAST.CDS.733 | -
INSH: Inosine hydrolase | H2O + Inosine => Hypoxanthine + D-ribose | cytoplasm | 3.2.2.8 | ERR2221145.contigs.RAST.CDS.733 or ERR2221145.contigs.RAST.CDS.921 or ERR2221145.contigs.RAST.CDS.1164 or ERR2221145.contigs.RAST.CDS.314 or ERR2221145.contigs.RAST.CDS.840 or ERR2221145.contigs.RAST.CDS.388 or ERR2221145.contigs.RAST.CDS.540 or ERR2221145.contigs.RAST.CDS.1703 | -
NDPK1: Nucleoside-Diphosphate Kinase (ATP:GDP) | ATP + GDP <=> ADP + GTP | cytoplasm | 2.7.4.6 | - | -
NDPK2: Nucleoside-Diphosphate Kinase (ATP:UDP) | ATP + UDP <=> ADP + UTP | cytoplasm | 2.7.4.6 | - | -
CTPS1: CTP Synthase (NH3) | ATP + Ammonium + UTP => ADP + CTP + 2 H+ + phosphate | cytoplasm | 6.3.4.2 | ERR2221145.contigs.RAST.CDS.2033 | -
RNTR3: ribonucleoside-triphosphate reductase (CTP) | CTP + Reduced thioredoxin => dCTP + H2O + Oxidized thioredoxin | cytoplasm | 1.17.4.2 | ERR2221145.contigs.RAST.CDS.6156 or ERR2221145.contigs.RAST.CDS.3167 or ERR2221145.contigs.RAST.CDS.3512 | -
CYTDK4: UTPcytidine 5-phosphotransferase | Cytidine + UTP => CMP + H+ + UDP | cytoplasm | 2.7.1.48 | ERR2221145.contigs.RAST.CDS.5679 | -
RNTR4: ribonucleoside-triphosphate reductase (UTP) | Reduced thioredoxin + UTP => dUTP + H2O + Oxidized thioredoxin | cytoplasm | 1.17.4.2 | ERR2221145.contigs.RAST.CDS.3167 or ERR2221145.contigs.RAST.CDS.3512 or ERR2221145.contigs.RAST.CDS.6156 | -
NTD6: 5-Nucleotidase (dAMP) | dAMP(2-) + H2O => 2-deoxyadenosine + phosphate | cytoplasm | 3.1.3.5, 3.1.3.89 | ERR2221145.contigs.RAST.CDS.544 | -
DADA: Deoxyadenosine Deaminase | 2-deoxyadenosine + H2O + H+ => Deoxyinosine + Ammonium | cytoplasm | 3.5.4.4 | ERR2221145.contigs.RAST.CDS.1163 or ERR2221145.contigs.RAST.CDS.1705 | -
NTD7: 5-Nucleotidase (AMP) | AMP + H2O => Adenosine + phosphate | cytoplasm | 3.1.3.5 | ERR2221145.contigs.RAST.CDS.544 | -
NTD8: 5-Nucleotidase (dGMP) | dGMP + H2O => Deoxyguanosine + phosphate | cytoplasm | 3.1.3.5, 3.1.3.89 | ERR2221145.contigs.RAST.CDS.544 | -
PPGPPDP: guanosine-3,5-bis(diphosphate) 3-diphosphatase | H2O + Guanosine 3,5-bis(diphosphate) => GDP + Diphosphate | cytoplasm | 3.1.7.2 | ERR2221145.contigs.RAST.CDS.4646 | -
RNDR1: Ribonucleoside-Diphosphate Reductase (ADP) | ADP + Reduced thioredoxin => dADP + H2O + Oxidized thioredoxin | cytoplasm | 1.17.4.1 | ERR2221145.contigs.RAST.CDS.2662 or ERR2221145.contigs.RAST.CDS.2663 | -
RNDR2: Ribonucleoside-Diphosphate Reductase (GDP) | GDP + Reduced thioredoxin => dGDP + H2O + Oxidized thioredoxin | cytoplasm | 1.17.4.1 | ERR2221145.contigs.RAST.CDS.2662 or ERR2221145.contigs.RAST.CDS.2663 | -
RNDR4: Ribonucleoside-Diphosphate Reductase (UDP) | Reduced thioredoxin + UDP => dUDP + H2O + Oxidized thioredoxin | cytoplasm | 1.17.4.1 | ERR2221145.contigs.RAST.CDS.2662 or ERR2221145.contigs.RAST.CDS.2663 | -
RNTR1: ribonucleoside-triphosphate reductase (ATP) | ATP + Reduced thioredoxin => dATP + H2O + Oxidized thioredoxin | cytoplasm | 1.17.4.2 | ERR2221145.contigs.RAST.CDS.6156 or ERR2221145.contigs.RAST.CDS.3512 or ERR2221145.contigs.RAST.CDS.3167 | -
RNTR2: ribonucleoside-triphosphate reductase (GTP) | GTP + Reduced thioredoxin => dGTP + H2O + Oxidized thioredoxin | cytoplasm | 1.17.4.2 | ERR2221145.contigs.RAST.CDS.3512 or ERR2221145.contigs.RAST.CDS.3167 or ERR2221145.contigs.RAST.CDS.6156 | -
NTPTP1: Nucleoside triphosphate tripolyhydrolase | dGTP + H2O => Deoxyguanosine + triphosphate(5-) | cytoplasm | 3.1.5.1 | ERR2221145.contigs.RAST.CDS.4513 or ERR2221145.contigs.RAST.CDS.5674 | -
ADK2: adenylate kinase (Inorganic triphosphate) | AMP + triphosphate(5-) <=> ADP + Diphosphate | cytoplasm | 2.7.4.3 | ERR2221145.contigs.RAST.CDS.3412 | -
TMDS: Thymidylate Synthase | dUMP + 5,10-Methylenetetrahydrofolate => 7,8-Dihydrofolate + dTMP | cytoplasm | 2.1.1.45 | ERR2221145.contigs.RAST.CDS.3173 | -
DTMPK: DTMP Kinase | ATP + dTMP => ADP + dTDP | cytoplasm | 2.7.4.12, 2.7.4.13, 2.7.4.9 | - | -
NDPK4: Nucleoside-Diphosphate Kinase (ATP:dTDP) | ATP + dTDP <=> ADP + dTTP | cytoplasm | 2.7.4.6 | - | -
UMPK: UMP Kinase | ATP + UMP <=> ADP + UDP | cytoplasm | 2.7.4.14, 2.7.4.22, 2.7.4.4 | - | -